A KEGG organism pathway
Organism: Pseudomonas syringae pv. tagetis (Prokaryotes > Bacteria > other Gammaproteobacteria > Pseudomonas)
Projected from a reference pathway through KEGG orthologs, so not all of it need apply to this organism.

[Reaction sequence 1]
1. Acetyl-[acyl-carrier protein] + Malonyl-[acyl-carrier protein] => Acetoacetyl-[acp]. Acetyl-[acyl-carrier protein] + Malonyl-[acyl-carrier protein] <=> Acetoacetyl-[acp] + CO2 + Acyl-carrier protein (R04355, EC 2.3.1.179, 2.3.1.41). Catalysed by 3-oxoacyl-[acyl-carrier-protein] synthase I: MME58_01750, fabB (MME58_10360); 3-oxoacyl-[acyl-carrier-protein] synthase II: MME58_01735, fabF (MME58_08025), fabF (MME58_11505).
2. Acetoacetyl-[acp] => (3R)-3-Hydroxybutanoyl-[acyl-carrier protein]. (3R)-3-Hydroxybutanoyl-[acyl-carrier protein] + NADP+ <=> Acetoacetyl-[acp] + NADPH + H+ (R04533, EC 1.1.1.100). Catalysed by 3-oxoacyl-[acyl-carrier protein] reductase: fabG (MME58_01740), MME58_02875, fabG (MME58_08015), MME58_09610, MME58_20850.
3. (3R)-3-Hydroxybutanoyl-[acyl-carrier protein] => But-2-enoyl-[acyl-carrier protein]. (3R)-3-Hydroxybutanoyl-[acyl-carrier protein] <=> But-2-enoyl-[acyl-carrier protein] + H2O (R04428, EC 4.2.1.59). Catalysed by 3-hydroxyacyl-[acyl-carrier protein] dehydratase / trans-2-decenoyl-[acyl-carrier protein] isomerase: fabA (MME58_10365); 3-hydroxyacyl-[acyl-carrier-protein] dehydratase: fabZ (MME58_06775).
4. But-2-enoyl-[acyl-carrier protein] => Butyryl-[acp]. Butyryl-[acp] + NAD+ <=> But-2-enoyl-[acyl-carrier protein] + NADH + H+ (R04429, EC 1.3.1.9). Catalysed by enoyl-[acyl-carrier protein] reductase I: fabI (MME58_08915). Alternatively: Butyryl-[acp] + NADP+ <=> But-2-enoyl-[acyl-carrier protein] + NADPH + H+ (R04430, EC 1.3.1.10). Catalysed by enoyl-[acyl-carrier protein] reductase I: fabI.
5. Butyryl-[acp] + Malonyl-[acyl-carrier protein] => 3-Oxohexanoyl-[acp]. Butyryl-[acp] + Malonyl-[acyl-carrier protein] <=> 3-Oxohexanoyl-[acp] + CO2 + Acyl-carrier protein (R04952, EC 2.3.1.179, 2.3.1.41). Catalysed by 3-oxoacyl-[acyl-carrier-protein] synthase I: MME58_01750, fabB; 3-oxoacyl-[acyl-carrier-protein] synthase II: MME58_01735, fabF.
6. 3-Oxohexanoyl-[acp] => (3R)-3-Hydroxyhexanoyl-[acyl-carrier protein]. (3R)-3-Hydroxyhexanoyl-[acyl-carrier protein] + NADP+ <=> 3-Oxohexanoyl-[acp] + NADPH + H+ (R04953, EC 1.1.1.100). Catalysed by 3-oxoacyl-[acyl-carrier protein] reductase: fabG, MME58_02875, MME58_09610, MME58_20850.
7. (3R)-3-Hydroxyhexanoyl-[acyl-carrier protein] => trans-Hex-2-enoyl-[acp]. (3R)-3-Hydroxyhexanoyl-[acyl-carrier protein] <=> trans-Hex-2-enoyl-[acp] + H2O (R04954, EC 4.2.1.59). Catalysed by 3-hydroxyacyl-[acyl-carrier protein] dehydratase / trans-2-decenoyl-[acyl-carrier protein] isomerase: fabA; 3-hydroxyacyl-[acyl-carrier-protein] dehydratase: fabZ.
8. trans-Hex-2-enoyl-[acp] => Hexanoyl-[acp]. Hexanoyl-[acp] + NAD+ <=> trans-Hex-2-enoyl-[acp] + NADH + H+ (R04955, EC 1.3.1.9). Catalysed by enoyl-[acyl-carrier protein] reductase I: fabI. Alternatively: Hexanoyl-[acp] + NADP+ <=> trans-Hex-2-enoyl-[acp] + NADPH + H+ (R04956, EC 1.3.1.10). Catalysed by enoyl-[acyl-carrier protein] reductase I: fabI.
9. Hexanoyl-[acp] + Malonyl-[acyl-carrier protein] => 3-Oxooctanoyl-[acp]. Hexanoyl-[acp] + Malonyl-[acyl-carrier protein] <=> 3-Oxooctanoyl-[acp] + CO2 + Acyl-carrier protein (R04957, EC 2.3.1.179, 2.3.1.41). Catalysed by 3-oxoacyl-[acyl-carrier-protein] synthase I: MME58_01750, fabB; 3-oxoacyl-[acyl-carrier-protein] synthase II: MME58_01735, fabF.
10. 3-Oxooctanoyl-[acp] => (3R)-3-Hydroxyoctanoyl-[acyl-carrier protein]. (3R)-3-Hydroxyoctanoyl-[acyl-carrier protein] + NADP+ <=> 3-Oxooctanoyl-[acp] + NADPH + H+ (R04536, EC 1.1.1.100). Catalysed by 3-oxoacyl-[acyl-carrier protein] reductase: fabG, MME58_02875, MME58_09610, MME58_20850.
11. (3R)-3-Hydroxyoctanoyl-[acyl-carrier protein] => trans-Oct-2-enoyl-[acp]. (3R)-3-Hydroxyoctanoyl-[acyl-carrier protein] <=> trans-Oct-2-enoyl-[acp] + H2O (R04537, EC 4.2.1.59). Catalysed by 3-hydroxyacyl-[acyl-carrier protein] dehydratase / trans-2-decenoyl-[acyl-carrier protein] isomerase: fabA; 3-hydroxyacyl-[acyl-carrier-protein] dehydratase: fabZ.
12. trans-Oct-2-enoyl-[acp] => Octanoyl-[acp]. Octanoyl-[acp] + NAD+ <=> trans-Oct-2-enoyl-[acp] + NADH + H+ (R04958, EC 1.3.1.9). Catalysed by enoyl-[acyl-carrier protein] reductase I: fabI. Alternatively: Octanoyl-[acp] + NADP+ <=> trans-Oct-2-enoyl-[acp] + NADPH + H+ (R04959, EC 1.3.1.10). Catalysed by enoyl-[acyl-carrier protein] reductase I: fabI.
13. Octanoyl-[acp] + Malonyl-[acyl-carrier protein] => 3-Oxodecanoyl-[acp]. Octanoyl-[acp] + Malonyl-[acyl-carrier protein] <=> 3-Oxodecanoyl-[acp] + CO2 + Acyl-carrier protein (R04960, EC 2.3.1.179, 2.3.1.41). Catalysed by 3-oxoacyl-[acyl-carrier-protein] synthase I: MME58_01750, fabB; 3-oxoacyl-[acyl-carrier-protein] synthase II: MME58_01735, fabF.
14. 3-Oxodecanoyl-[acp] => (3R)-3-Hydroxydecanoyl-[acyl-carrier protein]. (3R)-3-Hydroxydecanoyl-[acyl-carrier protein] + NADP+ <=> 3-Oxodecanoyl-[acp] + NADPH (R04534, EC 1.1.1.100). Catalysed by 3-oxoacyl-[acyl-carrier protein] reductase: fabG, MME58_02875, MME58_09610, MME58_20850.
15. (3R)-3-Hydroxydecanoyl-[acyl-carrier protein] => trans-Dec-2-enoyl-[acp]. (3R)-3-Hydroxydecanoyl-[acyl-carrier protein] <=> trans-Dec-2-enoyl-[acp] + H2O (R04535, EC 4.2.1.59). Catalysed by 3-hydroxyacyl-[acyl-carrier protein] dehydratase / trans-2-decenoyl-[acyl-carrier protein] isomerase: fabA; 3-hydroxyacyl-[acyl-carrier-protein] dehydratase: fabZ.
16. trans-Dec-2-enoyl-[acp] => Decanoyl-[acp]. Decanoyl-[acp] + NAD+ <=> trans-Dec-2-enoyl-[acp] + NADH + H+ (R04961, EC 1.3.1.9). Catalysed by enoyl-[acyl-carrier protein] reductase I: fabI. Alternatively: Decanoyl-[acp] + NADP+ <=> trans-Dec-2-enoyl-[acp] + NADPH + H+ (R04962, EC 1.3.1.10). Catalysed by enoyl-[acyl-carrier protein] reductase I: fabI.
17. Decanoyl-[acp] + Malonyl-[acyl-carrier protein] => 3-Oxododecanoyl-[acp]. Decanoyl-[acp] + Malonyl-[acyl-carrier protein] <=> 3-Oxododecanoyl-[acp] + CO2 + Acyl-carrier protein (R04963, EC 2.3.1.179, 2.3.1.41). Catalysed by 3-oxoacyl-[acyl-carrier-protein] synthase I: MME58_01750, fabB; 3-oxoacyl-[acyl-carrier-protein] synthase II: MME58_01735, fabF.
18. 3-Oxododecanoyl-[acp] => (3R)-3-Hydroxydodecanoyl-[acyl-carrier protein]. (3R)-3-Hydroxydodecanoyl-[acyl-carrier protein] + NADP+ <=> 3-Oxododecanoyl-[acp] + NADPH + H+ (R04964, EC 1.1.1.100). Catalysed by 3-oxoacyl-[acyl-carrier protein] reductase: fabG, MME58_02875, MME58_09610, MME58_20850.
19. (3R)-3-Hydroxydodecanoyl-[acyl-carrier protein] => trans-Dodec-2-enoyl-[acp]. (3R)-3-Hydroxydodecanoyl-[acyl-carrier protein] <=> trans-Dodec-2-enoyl-[acp] + H2O (R04965, EC 4.2.1.59). Catalysed by 3-hydroxyacyl-[acyl-carrier protein] dehydratase / trans-2-decenoyl-[acyl-carrier protein] isomerase: fabA; 3-hydroxyacyl-[acyl-carrier-protein] dehydratase: fabZ.
20. trans-Dodec-2-enoyl-[acp] => Dodecanoyl-[acyl-carrier protein]. Dodecanoyl-[acyl-carrier protein] + NAD+ <=> trans-Dodec-2-enoyl-[acp] + NADH + H+ (R04724, EC 1.3.1.9). Catalysed by enoyl-[acyl-carrier protein] reductase I: fabI. Alternatively: Dodecanoyl-[acyl-carrier protein] + NADP+ <=> trans-Dodec-2-enoyl-[acp] + NADPH + H+ (R04725, EC 1.3.1.10). Catalysed by enoyl-[acyl-carrier protein] reductase I: fabI.
21. Dodecanoyl-[acyl-carrier protein] + Malonyl-[acyl-carrier protein] => 3-Oxotetradecanoyl-[acp]. Dodecanoyl-[acyl-carrier protein] + Malonyl-[acyl-carrier protein] <=> 3-Oxotetradecanoyl-[acp] + CO2 + Acyl-carrier protein (R04726, EC 2.3.1.179, 2.3.1.41). Catalysed by 3-oxoacyl-[acyl-carrier-protein] synthase I: MME58_01750, fabB; 3-oxoacyl-[acyl-carrier-protein] synthase II: MME58_01735, fabF.
22. 3-Oxotetradecanoyl-[acp] => (3R)-3-Hydroxytetradecanoyl-[acyl-carrier protein]. (3R)-3-Hydroxytetradecanoyl-[acyl-carrier protein] + NADP+ <=> 3-Oxotetradecanoyl-[acp] + NADPH + H+ (R04566, EC 1.1.1.100). Catalysed by 3-oxoacyl-[acyl-carrier protein] reductase: fabG, MME58_02875, MME58_09610, MME58_20850.
23. (3R)-3-Hydroxytetradecanoyl-[acyl-carrier protein] => trans-Tetradec-2-enoyl-[acp]. (3R)-3-Hydroxytetradecanoyl-[acyl-carrier protein] <=> trans-Tetradec-2-enoyl-[acp] + H2O (R04568, EC 4.2.1.59). Catalysed by 3-hydroxyacyl-[acyl-carrier protein] dehydratase / trans-2-decenoyl-[acyl-carrier protein] isomerase: fabA; 3-hydroxyacyl-[acyl-carrier-protein] dehydratase: fabZ.
24. trans-Tetradec-2-enoyl-[acp] => Tetradecanoyl-[acp]. Tetradecanoyl-[acp] + NAD+ <=> trans-Tetradec-2-enoyl-[acp] + NADH + H+ (R04966, EC 1.3.1.9). Catalysed by enoyl-[acyl-carrier protein] reductase I: fabI. Alternatively: Tetradecanoyl-[acp] + NADP+ <=> trans-Tetradec-2-enoyl-[acp] + NADPH + H+ (R04967, EC 1.3.1.10). Catalysed by enoyl-[acyl-carrier protein] reductase I: fabI.
25. Tetradecanoyl-[acp] + Malonyl-[acyl-carrier protein] => 3-Oxohexadecanoyl-[acp]. Tetradecanoyl-[acp] + Malonyl-[acyl-carrier protein] <=> 3-Oxohexadecanoyl-[acp] + CO2 + Acyl-carrier protein (R04968, EC 2.3.1.179, 2.3.1.41). Catalysed by 3-oxoacyl-[acyl-carrier-protein] synthase I: MME58_01750, fabB; 3-oxoacyl-[acyl-carrier-protein] synthase II: MME58_01735, fabF.
26. 3-Oxohexadecanoyl-[acp] => (3R)-3-Hydroxypalmitoyl-[acyl-carrier protein]. (3R)-3-Hydroxypalmitoyl-[acyl-carrier protein] + NADP+ <=> 3-Oxohexadecanoyl-[acp] + NADPH + H+ (R04543, EC 1.1.1.100). Catalysed by 3-oxoacyl-[acyl-carrier protein] reductase: fabG, MME58_02875, MME58_09610, MME58_20850.
27. (3R)-3-Hydroxypalmitoyl-[acyl-carrier protein] => trans-Hexadec-2-enoyl-[acp]. (3R)-3-Hydroxypalmitoyl-[acyl-carrier protein] <=> trans-Hexadec-2-enoyl-[acp] + H2O (R04544, EC 4.2.1.59). Catalysed by 3-hydroxyacyl-[acyl-carrier protein] dehydratase / trans-2-decenoyl-[acyl-carrier protein] isomerase: fabA; 3-hydroxyacyl-[acyl-carrier-protein] dehydratase: fabZ.
28. trans-Hexadec-2-enoyl-[acp] => Hexadecanoyl-[acp]. Hexadecanoyl-[acp] + NAD+ <=> trans-Hexadec-2-enoyl-[acp] + NADH + H+ (R04969, EC 1.3.1.9). Catalysed by enoyl-[acyl-carrier protein] reductase I: fabI. Alternatively: Hexadecanoyl-[acp] + NADP+ <=> trans-Hexadec-2-enoyl-[acp] + NADPH + H+ (R04970, EC 1.3.1.10). Catalysed by enoyl-[acyl-carrier protein] reductase I: fabI.

[Reaction sequence 2 (genes listed for only part of it)]
1. Palmitoyl-CoA => trans-Hexadec-2-enoyl-CoA. Palmitoyl-CoA + FAD <=> trans-Hexadec-2-enoyl-CoA + FADH2 (R01279, EC 1.3.8.7, 1.3.99.-). Catalysed by acyl-CoA dehydrogenase: MME58_13080; acyl-CoA dehydrogenase: MME58_07915.
2. trans-Hexadec-2-enoyl-CoA <=> (S)-3-Hydroxyhexadecanoyl-CoA. (S)-3-Hydroxyhexadecanoyl-CoA <=> trans-Hexadec-2-enoyl-CoA + H2O (R04738, EC 4.2.1.17). Catalysed by enoyl-CoA hydratase: MME58_15435; 3-hydroxyacyl-CoA dehydrogenase / enoyl-CoA hydratase / 3-hydroxybutyryl-CoA epimerase / enoyl-CoA isomerase: fadB (MME58_16865).
3. (S)-3-Hydroxyhexadecanoyl-CoA <=> 3-Oxopalmitoyl-CoA. (S)-3-Hydroxyhexadecanoyl-CoA + NAD+ <=> 3-Oxopalmitoyl-CoA + NADH + H+ (R04737, EC 1.1.1.35). Catalysed by 3-hydroxyacyl-CoA dehydrogenase / enoyl-CoA hydratase / 3-hydroxybutyryl-CoA epimerase / enoyl-CoA isomerase: fadB.
4. 3-Oxopalmitoyl-CoA <=> Tetradecanoyl-CoA + Acetyl-CoA. Tetradecanoyl-CoA + Acetyl-CoA <=> CoA + 3-Oxopalmitoyl-CoA (R03991, EC 2.3.1.16). Catalysed by acetyl-CoA acyltransferase: fadA (MME58_16860).
5. Tetradecanoyl-CoA => trans-Tetradec-2-enoyl-CoA. Tetradecanoyl-CoA + FAD <=> trans-Tetradec-2-enoyl-CoA + FADH2 (R03990, EC 1.3.8.7, 1.3.99.-). Catalysed by acyl-CoA dehydrogenase: MME58_13080; acyl-CoA dehydrogenase: MME58_07915.
6. trans-Tetradec-2-enoyl-CoA <=> (S)-3-Hydroxytetradecanoyl-CoA. (S)-3-Hydroxytetradecanoyl-CoA <=> trans-Tetradec-2-enoyl-CoA + H2O (R04740, EC 4.2.1.17). Catalysed by enoyl-CoA hydratase: MME58_15435; 3-hydroxyacyl-CoA dehydrogenase / enoyl-CoA hydratase / 3-hydroxybutyryl-CoA epimerase / enoyl-CoA isomerase: fadB.
7. (S)-3-Hydroxytetradecanoyl-CoA <=> 3-Oxotetradecanoyl-CoA. (S)-3-Hydroxytetradecanoyl-CoA + NAD+ <=> 3-Oxotetradecanoyl-CoA + NADH (R04739, EC 1.1.1.35). Catalysed by 3-hydroxyacyl-CoA dehydrogenase / enoyl-CoA hydratase / 3-hydroxybutyryl-CoA epimerase / enoyl-CoA isomerase: fadB.
8. 3-Oxotetradecanoyl-CoA <=> Lauroyl-CoA + Acetyl-CoA. Lauroyl-CoA + Acetyl-CoA <=> CoA + 3-Oxotetradecanoyl-CoA (R03858, EC 2.3.1.16). Catalysed by acetyl-CoA acyltransferase: fadA.
9. Lauroyl-CoA => 2-trans-Dodecenoyl-CoA. Lauroyl-CoA + FAD <=> 2-trans-Dodecenoyl-CoA + FADH2 (R03857, EC 1.3.8.7, 1.3.99.-). Catalysed by acyl-CoA dehydrogenase: MME58_13080; acyl-CoA dehydrogenase: MME58_07915.
10. 2-trans-Dodecenoyl-CoA <=> (S)-3-Hydroxydodecanoyl-CoA. (S)-3-Hydroxydodecanoyl-CoA <=> 2-trans-Dodecenoyl-CoA + H2O (R04170, EC 4.2.1.17). Catalysed by enoyl-CoA hydratase: MME58_15435; 3-hydroxyacyl-CoA dehydrogenase / enoyl-CoA hydratase / 3-hydroxybutyryl-CoA epimerase / enoyl-CoA isomerase: fadB.
11. (S)-3-Hydroxydodecanoyl-CoA <=> 3-Oxododecanoyl-CoA. (S)-3-Hydroxydodecanoyl-CoA + NAD+ <=> 3-Oxododecanoyl-CoA + NADH + H+ (R04741, EC 1.1.1.35). Catalysed by 3-hydroxyacyl-CoA dehydrogenase / enoyl-CoA hydratase / 3-hydroxybutyryl-CoA epimerase / enoyl-CoA isomerase: fadB.
12. 3-Oxododecanoyl-CoA <=> Decanoyl-CoA + Acetyl-CoA. Decanoyl-CoA + Acetyl-CoA <=> CoA + 3-Oxododecanoyl-CoA (R04742, EC 2.3.1.16). Catalysed by acetyl-CoA acyltransferase: fadA.
13. Decanoyl-CoA => trans-Dec-2-enoyl-CoA. Decanoyl-CoA + FAD <=> trans-Dec-2-enoyl-CoA + FADH2 (R04754, EC 1.3.8.7, 1.3.99.-). Catalysed by acyl-CoA dehydrogenase: MME58_13080; acyl-CoA dehydrogenase: MME58_07915.
14. trans-Dec-2-enoyl-CoA <=> (S)-Hydroxydecanoyl-CoA. (S)-Hydroxydecanoyl-CoA <=> trans-Dec-2-enoyl-CoA + H2O (R04744, EC 4.2.1.17). Catalysed by enoyl-CoA hydratase: MME58_15435; 3-hydroxyacyl-CoA dehydrogenase / enoyl-CoA hydratase / 3-hydroxybutyryl-CoA epimerase / enoyl-CoA isomerase: fadB.
15. (S)-Hydroxydecanoyl-CoA <=> 3-Oxodecanoyl-CoA. Reaction R04743. No gene is listed for this step.
16. 3-Oxodecanoyl-CoA <=> Octanoyl-CoA + Acetyl-CoA. Octanoyl-CoA + Acetyl-CoA <=> CoA + 3-Oxodecanoyl-CoA (R03778, EC 2.3.1.16). Catalysed by acetyl-CoA acyltransferase: fadA.
17. Octanoyl-CoA => trans-Oct-2-enoyl-CoA. Octanoyl-CoA + FAD <=> trans-Oct-2-enoyl-CoA + FADH2 (R03777, EC 1.3.8.7, 1.3.99.-). Catalysed by acyl-CoA dehydrogenase: MME58_13080; acyl-CoA dehydrogenase: MME58_07915.
18. trans-Oct-2-enoyl-CoA <=> (S)-3-Hydroxyoctanoyl-CoA. (S)-3-Hydroxyoctanoyl-CoA <=> trans-Oct-2-enoyl-CoA + H2O (R04746, EC 4.2.1.17). Catalysed by enoyl-CoA hydratase: MME58_15435; 3-hydroxyacyl-CoA dehydrogenase / enoyl-CoA hydratase / 3-hydroxybutyryl-CoA epimerase / enoyl-CoA isomerase: fadB.
19. (S)-3-Hydroxyoctanoyl-CoA <=> 3-Oxooctanoyl-CoA. (S)-3-Hydroxyoctanoyl-CoA + NAD+ <=> 3-Oxooctanoyl-CoA + NADH + H+ (R04745, EC 1.1.1.35). Catalysed by 3-hydroxyacyl-CoA dehydrogenase / enoyl-CoA hydratase / 3-hydroxybutyryl-CoA epimerase / enoyl-CoA isomerase: fadB.
20. 3-Oxooctanoyl-CoA <=> Hexanoyl-CoA + Acetyl-CoA. Hexanoyl-CoA + Acetyl-CoA <=> CoA + 3-Oxooctanoyl-CoA (R04747, EC 2.3.1.16). Catalysed by acetyl-CoA acyltransferase: fadA.
21. Hexanoyl-CoA => trans-Hex-2-enoyl-CoA. Hexanoyl-CoA + FAD <=> trans-Hex-2-enoyl-CoA + FADH2 (R04751, EC 1.3.8.7, 1.3.99.-). Catalysed by acyl-CoA dehydrogenase: MME58_13080; acyl-CoA dehydrogenase: MME58_07915.
22. trans-Hex-2-enoyl-CoA <=> (S)-Hydroxyhexanoyl-CoA. (S)-Hydroxyhexanoyl-CoA <=> trans-Hex-2-enoyl-CoA + H2O (R04749, EC 4.2.1.17). Catalysed by enoyl-CoA hydratase: MME58_15435; 3-hydroxyacyl-CoA dehydrogenase / enoyl-CoA hydratase / 3-hydroxybutyryl-CoA epimerase / enoyl-CoA isomerase: fadB.
23. (S)-Hydroxyhexanoyl-CoA <=> 3-Oxohexanoyl-CoA. (S)-Hydroxyhexanoyl-CoA + NAD+ <=> 3-Oxohexanoyl-CoA + NADH + H+ (R04748, EC 1.1.1.35). Catalysed by 3-hydroxyacyl-CoA dehydrogenase / enoyl-CoA hydratase / 3-hydroxybutyryl-CoA epimerase / enoyl-CoA isomerase: fadB.
24. 3-Oxohexanoyl-CoA <=> Butanoyl-CoA + Acetyl-CoA. Acetyl-CoA + Butanoyl-CoA <=> CoA + 3-Oxohexanoyl-CoA (R01177, EC 2.3.1.16, 2.3.1.9). Catalysed by acetyl-CoA C-acetyltransferase: MME58_02880, MME58_03920, MME58_14240, MME58_15440; acetyl-CoA acyltransferase: fadA.
25. Butanoyl-CoA <=> Crotonoyl-CoA. Butanoyl-CoA + FAD <=> FADH2 + Crotonoyl-CoA (R01175, EC 1.3.8.7, 1.3.99.-). Catalysed by acyl-CoA dehydrogenase: MME58_13080; acyl-CoA dehydrogenase: MME58_07915.
26. Crotonoyl-CoA <=> (S)-3-Hydroxybutanoyl-CoA. (S)-3-Hydroxybutanoyl-CoA <=> Crotonoyl-CoA + H2O (R03026, EC 4.2.1.17). Catalysed by enoyl-CoA hydratase: MME58_15435; 3-hydroxyacyl-CoA dehydrogenase / enoyl-CoA hydratase / 3-hydroxybutyryl-CoA epimerase / enoyl-CoA isomerase: fadB.
27. (S)-3-Hydroxybutanoyl-CoA <=> Acetoacetyl-CoA. (S)-3-Hydroxybutanoyl-CoA + NAD+ <=> Acetoacetyl-CoA + NADH + H+ (R01975, EC 1.1.1.35). Catalysed by 3-hydroxyacyl-CoA dehydrogenase / enoyl-CoA hydratase / 3-hydroxybutyryl-CoA epimerase / enoyl-CoA isomerase: fadB.
28. Acetoacetyl-CoA <=> Acetyl-CoA. 2 Acetyl-CoA <=> CoA + Acetoacetyl-CoA (R00238, EC 2.3.1.16, 2.3.1.9). Catalysed by acetyl-CoA C-acetyltransferase: MME58_02880, MME58_03920, MME58_14240, MME58_15440; acetyl-CoA acyltransferase: fadA.

[Reaction sequence 3 (genes listed for only part of it)]
1. Acetyl-CoA => Malonyl-CoA. ATP + Acetyl-CoA + HCO3- <=> ADP + Orthophosphate + Malonyl-CoA (R00742, EC 6.4.1.2). Catalysed by acetyl-CoA carboxylase, biotin carboxylase subunit: accC (MME58_22575); acetyl-CoA carboxylase carboxyl transferase subunit alpha: accA (MME58_06800); acetyl-CoA carboxylase carboxyl transferase subunit beta: accD (MME58_08100); acetyl-CoA carboxylase biotin carboxyl carrier protein: MME58_14170, accB (MME58_22570); acetyl-CoA/propionyl-CoA/long-chain acyl-CoA carboxylase, biotin carboxylase, biotin carboxyl carrier protein: MME58_02140.
2. Malonyl-CoA => Malonyl-[acyl-carrier protein]. Malonyl-CoA + Acyl-carrier protein <=> CoA + Malonyl-[acyl-carrier protein] (R01626, EC 2.3.1.39). Catalysed by [acyl-carrier-protein] S-malonyltransferase: fabD (MME58_08010).
3. From the substrate of step 1: Acetyl-CoA => Acetyl-[acyl-carrier protein]. Reaction R01624. No gene is listed for this step.
4. Acetyl-[acyl-carrier protein] + Malonyl-[acyl-carrier protein] => Acetoacetyl-[acp]. Reaction R04355 (MME58_01750, fabB, MME58_01735, fabF), as in step 1 of reaction sequence 1.
Alternative to steps 3-4: Acetyl-CoA + Malonyl-[acyl-carrier protein] => Acetoacetyl-[acp]. Acetyl-CoA + Malonyl-[acyl-carrier protein] <=> Acetoacetyl-[acp] + CoA + CO2 (R10707, EC 2.3.1.180). Catalysed by 3-oxoacyl-[acyl-carrier-protein] synthase III: MME58_17755, MME58_25520.

[Further reactions]
Hexadecanoic acid => Palmitoyl-CoA. ATP + Hexadecanoic acid + CoA <=> AMP + Palmitoyl-CoA + Diphosphate (R01280, EC 6.2.1.3). Catalysed by long-chain-fatty-acid---CoA ligase: fadD1 (MME58_19655), fadD2 (MME58_19660).
Hexadecanoyl-[acp] => 3-Oxostearoyl-[acp]. Hexadecanoyl-[acp] + Malonyl-[acyl-carrier protein] <=> 3-Oxostearoyl-[acp] + Acyl-carrier protein + CO2 (R07762, EC 2.3.1.179, 2.3.1.41). Catalysed by 3-oxoacyl-[acyl-carrier-protein] synthase I: MME58_01750, fabB; 3-oxoacyl-[acyl-carrier-protein] synthase II: MME58_01735, fabF.
3-Oxostearoyl-[acp] => (3R)-3-Hydroxyoctadecanoyl-[acyl-carrier protein]. 3-Oxostearoyl-[acp] + NADPH + H+ <=> (3R)-3-Hydroxyoctadecanoyl-[acyl-carrier protein] + NADP+ (R07763, EC 1.1.1.100). Catalysed by 3-oxoacyl-[acyl-carrier protein] reductase: fabG, MME58_02875, MME58_09610, MME58_20850.
(3R)-3-Hydroxyoctadecanoyl-[acyl-carrier protein] => (2E)-Octadecenoyl-[acp]. (3R)-3-Hydroxyoctadecanoyl-[acyl-carrier protein] <=> (2E)-Octadecenoyl-[acp] + H2O (R07764, EC 2.3.1.-, 4.2.1.-). Catalysed by 3-hydroxyacyl-[acyl-carrier-protein] dehydratase: fabZ.
(2E)-Octadecenoyl-[acp] => Octadecanoyl-[acyl-carrier protein]. (2E)-Octadecenoyl-[acp] + NADH + H+ <=> Octadecanoyl-[acyl-carrier protein] + NAD+ (R07765, EC 1.3.1.9). Catalysed by enoyl-[acyl-carrier protein] reductase I: fabI.
Links Stearoyl-CoA and Oleoyl-CoA. Stearoyl-CoA + 2 Ferrocytochrome b5 + Oxygen + 2 H+ <=> Oleoyl-CoA + 2 Ferricytochrome b5 + 2 H2O (R02222, EC 1.14.19.1). Catalysed by stearoyl-CoA desaturase (Delta-9 desaturase): MME58_00065.

This pathway is Fatty acid metabolism - Pseudomonas syringae pv. tagetis.
KEGG pathway psyi01212
Class: Pathway map

[Modules complete in this genome]
beta-Oxidation, acyl-CoA synthesis (M00086)
Fatty acid biosynthesis, initiation (M00082)
Fatty acid biosynthesis, elongation (M00083)
beta-Oxidation (M00087)
